O-glycan degradation in Streptococcus agalactiae GB00003
Subsystem of AGORA2 Streptococcus agalactiae GB00003, a genome-scale metabolic model of Streptococcus agalactiae GB00003, version 2.01. It holds 4 reactions and 1 gene.

1. GD1b synthase
   CMP-N-acetyl-beta-neuraminate(2-) + ganglioside GM1 <=> CMP + GD1b + H+  (cytosol)
   Genes: SAG0301_RS111830

2. GD2 synthase
   N-Acetyl-D-galactosaminyl-1,4-beta-N-acetylneuraminyl-2,3-alpha-D- galactosyl-1,4-beta-D-glucosylceramide + CMP-N-acetyl-beta-neuraminate(2-) <=> CMP + GD2 + H+  (cytosol)
   Genes: SAG0301_RS111830

3. GQ1 synthase
   CMP-N-acetyl-beta-neuraminate(2-) + GT1a <=> CMP + GQ1 + H+  (cytosol)
   Genes: SAG0301_RS111830

4. GT1b synthase
   CMP-N-acetyl-beta-neuraminate(2-) + N-acetylneuraminosyl-D-galactosyl-N-acetyl-D-galactosaminyl-(N-acetylneuraminosyl)-D-galactosyl-D-glucosylceramide dianion <=> CMP + GT1b + H+  (cytosol)
   Genes: SAG0301_RS111830